One subsystem of unknown_taxon_SEED_model (freiburgermsu/CommScores), a genome-scale metabolic model of an organism or community that the file does not name: 7 reactions and 8 genes.
The model file names no subsystems; reactions are grouped by the subsystem or pathway that their identifiers have in BiGG, VMH, KEGG or MetaCyc, so a group may be only a fragment of its pathway.

reaction | equation | compartment | EC | gene rule | PMID
(2S,3S)-3-hydroxy-2-methylbutanoyl-CoA:NAD+ oxidoreductase | NAD + 2-methyl-3-hydroxy-butyryl-CoA <-> NADH + H+ + 2-Methylacetoacetyl-CoA | cytosol | 1.1.1.178, 1.1.1.35 | LA_S10_assembly.RAST.CDS.2425 or LA_S10_assembly.RAST.CDS.3953 | -
acetyl CoA propanoyl CoA 2 C acetyltransferase | Acetyl-CoA + Propionyl-CoA <-> CoA + 2-Methylacetoacetyl-CoA | cytosol | 2.3.1.16, 2.3.1.9 | LA_S10_assembly.RAST.CDS.2426 or LA_S10_assembly.RAST.CDS.2426_mRNA or LA_S10_assembly.RAST.CDS.3952 or LA_S10_assembly.RAST.CDS.3952_mRNA | -
L-Isoleucine:2-oxoglutarate aminotransferase | 2-Oxoglutarate + L-Isoleucine <-> L-Glutamate + 3MOP | cytosol | 2.6.1.42 | LA_S10_assembly.RAST.CDS.3889 or LA_S10_assembly.RAST.CDS.3889_mRNA | -
L-Valine:2-oxoglutarate aminotransferase | 2-Oxoglutarate + L-Valine <-> L-Glutamate + 3-Methyl-2-oxobutanoate | cytosol | 2.6.1.42, 2.6.1.6 | LA_S10_assembly.RAST.CDS.3889 or LA_S10_assembly.RAST.CDS.3889_mRNA | -
L-Leucine:2-oxoglutarate aminotransferase | 2-Oxoglutarate + L-Leucine <-> L-Glutamate + 4MOP | cytosol | 2.6.1.42, 2.6.1.6, 2.6.1.67 | LA_S10_assembly.RAST.CDS.3889 or LA_S10_assembly.RAST.CDS.3889_mRNA | -
(S)-3-Hydroxyisobutyryl-CoA hydro-lyase | H2O + Methacrylyl-CoA <-> (S)-3-Hydroxyisobutyryl-CoA | cytosol | 4.2.1.17 | LA_S10_assembly.RAST.CDS.2425 or LA_S10_assembly.RAST.CDS.3953 | -
(2S,3S)-3-Hydroxy-2-methylbutanoyl-CoA hydro-liase | 2-methyl-3-hydroxy-butyryl-CoA <-> H2O + Tiglyl-CoA | cytosol | 4.2.1.17 | LA_S10_assembly.RAST.CDS.2425 or LA_S10_assembly.RAST.CDS.3953 | -

Subsystem: Valine, leucine and isoleucine degradation